One subsystem of filtered-Reactions.tbl (DriesClose/Validation-PaRMMoSaHN), a genome-scale metabolic model of an organism or community that the file does not name: 32 reactions and 4 genes.

reaction | equation | compartment | EC | gene rule | PMID
Butyryl-[acyl-carrier protein]:malonyl-CoA C-acyltransferase(decarboxylating, oxoacyl- and enoyl-reducing) | H+ + NADH + But-2-enoyl-[acyl-carrier protein] → NAD + Butyryl-ACP | cytosol | 1.3.1.9 | NOEMGP_14425 or NOEMGP_14430 | -
butyryl-[acyl-carrier protein]:malonyl-[acyl-carrier-protein] C-acyltransferase (decarboxylating) | H+ + Butyryl-ACP + Malonyl-acyl-carrierprotein- → CO2 + 3-Oxohexanoyl-[acp] + ACP | cytosol | 2.3.1.179, 2.3.1.41 | NOEMGP_14415 or NOEMGP_14430 or NOEMGP_14440 | -
Tetradecanoyl-[acyl-carrier protein]:malonyl-CoA C-acyltransferase(decarboxylating, oxoacyl- and enoyl-reducing) | H+ + NADH + (2E)-Tetradecenoyl-[acp] → NAD + Myristoyl-ACP | cytosol | 1.3.1.9 | NOEMGP_14425 or NOEMGP_14430 | -
Tetradecanoyl-[acyl-carrier protein]:malonyl-[acyl-carrier-protein] C-acyltransferase (decarboxylating) | H+ + Myristoyl-ACP + Malonyl-acyl-carrierprotein- → CO2 + 3-oxohexadecanoyl-acp + ACP | cytosol | 2.3.1.179, 2.3.1.41 | NOEMGP_14415 or NOEMGP_14430 or NOEMGP_14440 | -
Dodecanoyl-[acyl-carrier protein]:malonyl-CoA C-acyltransferase(decarboxylating, oxoacyl- and enoyl-reducing) | H+ + NADH + (2E)-Dodecenoyl-[acp] → NAD + Dodecanoyl-ACP | cytosol | 1.3.1.9 | NOEMGP_14425 or NOEMGP_14430 | -
dodecanoyl-[acyl-carrier-protein]:malonyl-[acyl-carrier-protein] C-acyltransferase (decarboxylating) | H+ + Dodecanoyl-ACP + Malonyl-acyl-carrierprotein- → CO2 + 3-oxotetradecanoyl-acp + ACP | cytosol | 2.3.1.179, 2.3.1.41 | NOEMGP_14415 or NOEMGP_14430 or NOEMGP_14440 | -
Octanoyl-[acyl-carrier protein]:malonyl-CoA C-acyltransferase(decarboxylating, oxoacyl- and enoyl-reducing) | H+ + NADH + (2E)-Octenoyl-[acp] → NAD + Octanoyl-ACP | cytosol | 1.3.1.9 | NOEMGP_14425 or NOEMGP_14430 | -
Octanoyl-[acyl-carrier protein]:malonyl-[acyl-carrier-protein] C-acyltransferase (decarboxylating) | H+ + Octanoyl-ACP + Malonyl-acyl-carrierprotein- → CO2 + 3-oxodecanoyl-acp + ACP | cytosol | 2.3.1.179, 2.3.1.41 | NOEMGP_14415 or NOEMGP_14430 or NOEMGP_14440 | -
Hexanoyl-[acyl-carrier protein]:malonyl-CoA C-acyltransferase(decarboxylating, oxoacyl- and enoyl-reducing) | H+ + NADH + (2E)-Hexenoyl-[acp] → NAD + Hexanoyl-ACP | cytosol | 1.3.1.9 | NOEMGP_14425 or NOEMGP_14430 | -
hexanoyl-[acyl-carrier protein]:malonyl-[acyl-carrier-protein] C-acyltransferase (decarboxylating) | H+ + Hexanoyl-ACP + Malonyl-acyl-carrierprotein- → CO2 + 3-oxooctanoyl-acp + ACP | cytosol | 2.3.1.179, 2.3.1.41 | NOEMGP_14415 or NOEMGP_14430 or NOEMGP_14440 | -
Decanoyl-[acyl-carrier protein]:malonyl-CoA C-acyltransferase(decarboxylating, oxoacyl- and enoyl-reducing) | H+ + NADH + (2E)-Decenoyl-[acp] → NAD + Decanoyl-ACP | cytosol | 1.3.1.9 | NOEMGP_14425 or NOEMGP_14430 | -
Decanoyl-[acyl-carrier protein]:malonyl-[acyl-carrier-protein] C-acyltransferase (decarboxylating) | H+ + Decanoyl-ACP + Malonyl-acyl-carrierprotein- → CO2 + 3-oxododecanoyl-acp + ACP | cytosol | 2.3.1.179, 2.3.1.41 | NOEMGP_14415 or NOEMGP_14430 or NOEMGP_14440 | -
Hexadecanoyl-[acyl-carrier protein]:malonyl-CoA C-acyltransferase(decarboxylating, oxoacyl- and enoyl-reducing) | H+ + NADH + (2E)-Hexadecenoyl-[acp] → NAD + hexadecanoyl-acp | cytosol | 1.3.1.9 | NOEMGP_14425 or NOEMGP_14430 | -
acyl-[acyl-carrier-protein]:NAD+ oxidoreductase | H+ + NADH + trans-2,3-Dehydroacyl-[acyl-carrier protein] → NAD + Acyl-[acyl-carrier protein] | cytosol | 1.3.1.9 | NOEMGP_14425 | -
rxn07579 | H+ + NADH + (2E)-Octadecenoyl-[acp] → NAD + Stearoyl-[acyl-carrier protein] | cytosol | 1.3.1.9 | NOEMGP_14425 | -
3-oxoacyl-[acyl-carrier-protein] synthase (n-C12:1) | H+ + Malonyl-acyl-carrierprotein- + cis-dec-3-enoyl-[acyl-carrier protein] → CO2 + ACP + 3-oxo-cis-dodec-5-enoyl-[acyl-carrier protein] | cytosol | 2.3.1.179, 2.3.1.41 | NOEMGP_14440 | -
enoyl-[acyl-carrier-protein] reductase (NADH) (n-C12:1) | H+ + NADH + trans-3-cis-5-dodecenoyl-[acyl-carrier protein] ⇌ NAD + cis-dodec-5-enoyl-[acyl-carrier protein] | cytosol | 1.3.1.9 | NOEMGP_14425 | -
3-oxoacyl-[acyl-carrier-protein] synthase (n-C14:1) | H+ + Malonyl-acyl-carrierprotein- + cis-dodec-5-enoyl-[acyl-carrier protein] → CO2 + ACP + 3-oxo-cis-myristol-7-eoyl-[acyl-carrier protein] | cytosol | 2.3.1.179, 2.3.1.41 | NOEMGP_14440 | -
enoyl-[acyl-carrier-protein] reductase (NADH) (n-C14:1) | H+ + NADH + trans-3-cis-7-myristoleoyl-[acyl-carrier protein] ⇌ NAD + Tetradecenoyl-ACP | cytosol | 1.3.1.9 | NOEMGP_14425 | -
3-oxoacyl-[acyl-carrier-protein] synthase (n-C16:1) | H+ + Malonyl-acyl-carrierprotein- + Tetradecenoyl-ACP → CO2 + ACP + 3-oxo-cis-palm-9-eoyl-[acyl-carrier protein] | cytosol | 2.3.1.179, 2.3.1.41 | NOEMGP_14440 | -
trans hexadecenoyl-[acp] reductase | H+ + NADH + (2E)-Hexadecenoyl-[acp] → NAD + Palmitoyl-ACP | cytosol | 1.3.1.9 | NOEMGP_14425 | -
3-oxoacyl-[acyl-carrier-protein] synthase (n-C18:0) | H+ + Malonyl-acyl-carrierprotein- + Palmitoyl-ACP → CO2 + ACP + 3-Oxooctadecanoyl-[acyl-carrier protein] | cytosol | 2.3.1.179, 2.3.1.41 | NOEMGP_14440 | -
enoyl-[acyl-carrier-protein] reductase (NADH) (n-C16:1) | H+ + NADH + trans-3-cis-9-palmitoleoyl-[acyl-carrier protein] ⇌ NAD + Hexadecenoyl-ACP | cytosol | 1.3.1.9 | NOEMGP_14425 | -
3-oxoacyl-[acyl-carrier-protein] synthase (n-C18:1) | H+ + Malonyl-acyl-carrierprotein- + Hexadecenoyl-ACP → CO2 + ACP + 3-oxo-cis-vacc-11-enoyl-[acyl-carrier protein] | cytosol | 2.3.1.179, 2.3.1.41 | NOEMGP_14440 | -
enoyl-[acyl-carrier-protein] reductase (NADH) (n-C18:1) | H+ + NADH + trans-3-cis-11-vacceoyl-[acyl-carrier protein] ⇌ NAD + Octadecenoyl-ACP | cytosol | 1.3.1.9 | NOEMGP_14425 | -
b-ketoacyl synthetase (Iso-C14:0) | 12 H+ + 8 NADPH + 4 Malonyl-acyl-carrierprotein- + Iso-C6:0 ACP → 4 CO2 + 4 H2O + 8 NADP + 4 ACP + Iso-C14:0 ACP | cytosol | 2.3.1.179, 2.3.1.41 | NOEMGP_14440 | -
b-ketoacyl synthetase (Iso-C15:0) | 12 H+ + 8 NADPH + 4 Malonyl-acyl-carrierprotein- + Iso-C7:0 ACP → 4 CO2 + 4 H2O + 8 NADP + 4 ACP + iso-C15:0 ACP | cytosol | 2.3.1.179, 2.3.1.41 | NOEMGP_14440 | -
b-ketoacyl synthetase (C15:0) | 15 H+ + 10 NADPH + 5 Malonyl-acyl-carrierprotein- + Fatty Acid (n-C5:0 ACP) → 5 CO2 + 5 H2O + 10 NADP + 5 ACP + pentadecanoyl-ACP (n-C15:0ACP) | cytosol | 2.3.1.179, 2.3.1.41 | NOEMGP_14440 | -
b-ketoacyl synthetase (Iso-C16:0) | 15 H+ + 10 NADPH + 5 Malonyl-acyl-carrierprotein- + Iso-C6:0 ACP → 5 CO2 + 5 H2O + 10 NADP + 5 ACP + Iso-C16:0 ACP | cytosol | 2.3.1.179, 2.3.1.41 | NOEMGP_14440 | -
b-ketoacyl synthetase (C17:0) | 18 H+ + 12 NADPH + 6 Malonyl-acyl-carrierprotein- + Fatty Acid (n-C5:0 ACP) → 6 CO2 + 6 H2O + 12 NADP + 6 ACP + heptadecanoyl-ACP (n-C17:0ACP) | cytosol | 2.3.1.179, 2.3.1.41 | NOEMGP_14440 | -
MALONYL-ACPDECARBOX-RXN | H+ + Malonyl-acyl-carrierprotein- → CO2 + Acetyl-ACP | cytosol | 2.3.1.179, 2.3.1.41 | NOEMGP_14440 | -
Acyl-[acyl-carrier-protein]:malonyl-[acyl-carrier-protein] C-acyltransferase (decarboxylating) | H+ + Malonyl-acyl-carrierprotein- + Acetyl-ACP → CO2 + Acetoacetyl-ACP + ACP | cytosol | 2.3.1.179, 2.3.1.41 | NOEMGP_14415 or NOEMGP_14430 or NOEMGP_14440 | -

Subsystem: (5Z)-dodecenoate biosynthesis I